Peptide metabolism in Clostridium symbiosum WAL-14673
Subsystem of AGORA 1.03 Clostridium symbiosum WAL-14673, a genome-scale metabolic model of Clostridium symbiosum WAL-14673. It holds 18 reactions and 7 genes.

reaction | equation | compartment | EC | gene rule | PMID
Hydrolysis of L-alanyl-L-aspartate | L-alanyl-L-aspartate + H2O <-> L-alanine + L-aspartate(1-) | cytosol | - | 742741.3.peg.1510 or 742741.3.peg.1533 or 742741.3.peg.251 or 742741.3.peg.3296 or (742741.3.peg.3974 and 742741.3.peg.4244) or 742741.3.peg.936 | -
Hydrolysis of L-alanyl-L-glutamine | L-alanyl-L-glutamine + H2O <-> L-alanine + L-glutamine | cytosol | - | 742741.3.peg.1510 or 742741.3.peg.1533 or 742741.3.peg.251 or 742741.3.peg.3296 or (742741.3.peg.3974 and 742741.3.peg.4244) or 742741.3.peg.936 | -
Hydrolysis of L-alanyl-L-glutamate | L-alanyl-L-glutamate + H2O <-> L-alanine + L-glutamate(1-) | cytosol | - | 742741.3.peg.1510 or 742741.3.peg.1533 or 742741.3.peg.251 or 742741.3.peg.3296 or (742741.3.peg.3974 and 742741.3.peg.4244) or 742741.3.peg.936 | -
Hydrolysis of L-alanylglycine | L-alanylglycine + H2O <-> L-alanine + Glycine | cytosol | - | 742741.3.peg.1510 or 742741.3.peg.1533 or 742741.3.peg.251 or 742741.3.peg.3296 or (742741.3.peg.3974 and 742741.3.peg.4244) or 742741.3.peg.936 | -
Hydrolysis of L-alanyl-L-histidine | L-alanyl-L-histidine + H2O <-> L-alanine + L-histidine | cytosol | - | 742741.3.peg.1510 or 742741.3.peg.1533 or 742741.3.peg.251 or 742741.3.peg.3296 or (742741.3.peg.3974 and 742741.3.peg.4244) or 742741.3.peg.936 | -
Hydrolysis of L-alanyl-L-leucine | L-alanyl-L-leucine + H2O <-> L-alanine + L-leucine | cytosol | - | 742741.3.peg.1510 or 742741.3.peg.1533 or 742741.3.peg.251 or 742741.3.peg.3296 or (742741.3.peg.3974 and 742741.3.peg.4244) or 742741.3.peg.936 | -
Hydrolysis of L-alanyl-L-threonine | L-alanyl-L-threonine + H2O <-> L-alanine + L-threonine | cytosol | - | 742741.3.peg.1510 or 742741.3.peg.1533 or 742741.3.peg.251 or 742741.3.peg.3296 or (742741.3.peg.3974 and 742741.3.peg.4244) or 742741.3.peg.936 | -
Hydrolysis of L-methionyl-L-alanine | H2O + L-methionyl-L-alanine <-> L-alanine + L-methionine | cytosol | - | 742741.3.peg.1510 or 742741.3.peg.1533 or 742741.3.peg.251 or 742741.3.peg.3296 or (742741.3.peg.3974 and 742741.3.peg.4244) or 742741.3.peg.936 | -
Hydrolysis of Glycyl-L-methionine | Glycyl-L-methionine + H2O <-> Glycine + L-methionine | cytosol | - | 742741.3.peg.1510 or 742741.3.peg.1533 or 742741.3.peg.251 or 742741.3.peg.3296 or (742741.3.peg.3974 and 742741.3.peg.4244) or 742741.3.peg.936 | -
Hydrolysis of Glycyl-L-asparagine | Glycyl-L-asparagine + H2O <-> L-asparagine + Glycine | cytosol | - | 742741.3.peg.1510 or 742741.3.peg.1533 or 742741.3.peg.251 or 742741.3.peg.3296 or (742741.3.peg.3974 and 742741.3.peg.4244) or 742741.3.peg.936 | -
Hydrolysis of Glycyl-L-aspartate | Glycyl-L-aspartate + H2O <-> L-aspartate(1-) + Glycine | cytosol | - | 742741.3.peg.1510 or 742741.3.peg.1533 or 742741.3.peg.251 or 742741.3.peg.3296 or (742741.3.peg.3974 and 742741.3.peg.4244) or 742741.3.peg.936 | -
Hydrolysis of Glycyl-L-glutamine | Glycyl-L-glutamine + H2O <-> L-glutamine + Glycine | cytosol | - | 742741.3.peg.1510 or 742741.3.peg.1533 or 742741.3.peg.251 or 742741.3.peg.3296 or (742741.3.peg.3974 and 742741.3.peg.4244) or 742741.3.peg.936 | -
Hydrolysis of Glycyl-L-glutamate | Glycyl-L-glutamate + H2O <-> L-glutamate(1-) + Glycine | cytosol | - | 742741.3.peg.1510 or 742741.3.peg.1533 or 742741.3.peg.251 or 742741.3.peg.3296 or (742741.3.peg.3974 and 742741.3.peg.4244) or 742741.3.peg.936 | -
Hydrolysis of Glycylleucine | Glycylleucine + H2O <-> Glycine + L-leucine | cytosol | 3.4.11.2 | 742741.3.peg.1510 or 742741.3.peg.1533 or 742741.3.peg.251 or 742741.3.peg.3296 or (742741.3.peg.3974 and 742741.3.peg.4244) or 742741.3.peg.936 | -
Hydrolysis of Glycylphenylalanine | Glycylphenylalanine + H2O <-> Glycine + L-phenylalanine | cytosol | 3.4.11.2, 3.4.13 | 742741.3.peg.1510 or 742741.3.peg.1533 or 742741.3.peg.251 or 742741.3.peg.3296 or (742741.3.peg.3974 and 742741.3.peg.4244) or 742741.3.peg.936 | -
Hydrolysis of Prolylglycine | Glycylproline + H2O <-> Glycine + L-proline | cytosol | 3.4.13.18 | 742741.3.peg.1510 or 742741.3.peg.1533 or 742741.3.peg.251 or 742741.3.peg.3296 or (742741.3.peg.3974 and 742741.3.peg.4244) or 742741.3.peg.936 | -
Hydrolysis of Glycyl-L-tyrosine | Glycyl-L-tyrosine + H2O <-> Glycine + L-tyrosine | cytosol | - | 742741.3.peg.1510 or 742741.3.peg.1533 or 742741.3.peg.251 or 742741.3.peg.3296 or (742741.3.peg.3974 and 742741.3.peg.4244) or 742741.3.peg.936 | -
Gly-Cys aminopeptidase | Gly-Cys + H2O -> L-cysteine + Glycine | cytosol | - | 742741.3.peg.1510 or 742741.3.peg.1533 or 742741.3.peg.251 or 742741.3.peg.3296 or (742741.3.peg.3974 and 742741.3.peg.4244) or 742741.3.peg.936 | -